Path2Models BMID000000140370: Pentose and glucuronate interconversions
Organism: Starkeya novella (strain ATCC 8093 / DSM 506 / CCM 1077 / IAM 12100 / NBRC 12443 / NCIB 9113)
11 reactions and 25 genes.
The model assigns no subsystems; reactions are grouped by the KEGG pathway of their KEGG reaction, so a group may be only a fragment of its pathway. Arrows are two-way because the pipeline did not curate directions.

1. D-Ribulose-5-phosphate 3-epimerase (MNXR4653_i), EC 5.1.3.1
   D-xylulose 5-phosphate(2-) <-> D-ribulose 5-phosphate(2-)  (intracellular)
   Genes: Snov_0431 or Snov_2141 or MetaCyc_GCS4_438_MONOMER or MetaCyc_GCS4_2168_MONOMER

2. ATP:D-xylulose 5-phosphotransferase (MNXR35620_i), EC 2.7.1.17
   H(+) + D-xylulose 5-phosphate(2-) + ADP <-> ATP + D-Xylulose  (intracellular)
   Genes: Snov_2541 or Snov_3728

3. Xylitol:NAD+ 2-oxidoreductase (D-xylulose-forming) (MNXR32599_i), EC 1.1.1.9
   H(+) + NADH(2-) + D-Xylulose <-> xylitol + NAD(+)  (intracellular)
   Genes: Snov_0847

4. UDP-glucose:NAD+ 6-oxidoreductase (MNXR24865_i), EC 1.1.1.22
   H2O + UDP-D-glucose(2-) + 2 NAD(+) <-> 3 H(+) + 2 NADH(2-) + UDP-alpha-D-glucuronate(3-)  (intracellular)
   Genes: Snov_0558 or Snov_3337 or MetaCyc_GCS4_566_MONOMER or MetaCyc_GCS4_3378_MONOMER

5. D-Mannonate:NAD+ 5-oxidoreductase (MNXR3421_i), EC 1.1.1.57
   H(+) + NADH(2-) + D-fructuronate <-> D-mannonate + NAD(+)  (intracellular)
   Genes: Snov_4292

6. D-mannonate hydro-lyase (MNXR3617_i), EC 4.2.1.8
   H2O + 2-dehydro-3-deoxy-D-gluconate <-> D-mannonate  (intracellular)
   Genes: Snov_4293 or MetaCyc_GCS4_4342_MONOMER

7. 2-Dehydro-3-deoxy-D-gluconate:NAD+ 5-oxidoreductase (MNXR6834_i), EC 1.1.1.125, 1.1.1.127
   H(+) + NADH(2-) + 3-deoxy-D-glycero-hexo-2,5-diulosonate <-> 2-dehydro-3-deoxy-D-gluconate + NAD(+)  (intracellular)
   Genes: Snov_3258 or MetaCyc_GCS4_3293_MONOMER

8. D-xylose aldose-ketose-isomerase (MNXR32596_i), EC 5.3.1.5
   D-xylose <-> D-Xylulose  (intracellular)
   Genes: Snov_2540

9. UTP:alpha-D-glucose-1-phosphate uridylyltransferase (MNXR37123_i), EC 2.7.7.9
   H(+) + diphosphate(3-) + UDP-D-glucose(2-) <-> H(+) + UTP (3-) + alpha-D-glucose 1-phosphate(2-)  (intracellular)
   Genes: Snov_2717 or MetaCyc_GCS4_2750_MONOMER

10. 5-Dehydro-4-deoxy-D-glucuronate ketol-isomerase (MNXR6566_i), EC 5.3.1.17
   5-dehydro-4-deoxy-D-glucuronate <-> 3-deoxy-D-glycero-hexo-2,5-diulosonate  (intracellular)
   Genes: Snov_3259 or MetaCyc_GCS4_3294_MONOMER

11. 2,5-dioxopentanoate:NADP+ 5-oxidoreductase (MNXR5727_i), EC 1.2.1.-, 1.2.1.26, 1.2.1.3
   H2O + NADP(+) + 2,5-dioxopentanoate <-> 2 H(+) + 2-oxoglutarate + NADPH  (intracellular)
   Genes: Snov_1669 or Snov_2415 or Snov_4280 or MetaCyc_GCS4_2930_MONOMER

Genes: Snov_0431, Snov_2141, MetaCyc_GCS4_438_MONOMER, MetaCyc_GCS4_2168_MONOMER, Snov_2541, Snov_3728, Snov_0847, Snov_2540, Snov_2717, MetaCyc_GCS4_2750_MONOMER, Snov_0558, Snov_3337, MetaCyc_GCS4_566_MONOMER, MetaCyc_GCS4_3378_MONOMER, Snov_4292, Snov_4293, MetaCyc_GCS4_4342_MONOMER, Snov_3259, MetaCyc_GCS4_3294_MONOMER, Snov_3258, MetaCyc_GCS4_3293_MONOMER, Snov_1669, Snov_2415, Snov_4280, MetaCyc_GCS4_2930_MONOMER